Aminobenzoate degradation in Sutterella wadsworthensis 2 1 59BFAA
Subsystem of AGORA2 Sutterella wadsworthensis 2 1 59BFAA, a genome-scale metabolic model of Sutterella wadsworthensis 2 1 59BFAA, version 2.01. It holds 4 reactions and 6 genes.

1. 4 hydroxybenzoate carboxy lyase phenol forming (4HBZCL)
   4-hydroxybenzoate + proton <=> Carbon dioxide + Phenol  (cytosol)
   Genes: WP_005433148.1 or HMPREF9465_RS00680
   MetaNetX MNXR7063

2. 4-Nitrophenyl phosphate phosphohydrolase (4NTPPH2), EC 3.1.3.1, 3.1.3.2, 3.1.3.41
   4-nitrophenyl phosphate(2-) + Water => proton + hydrogenphosphate + 4-Hydroxynitrobenzene, p-Nitrophenol  (cytosol)
   Genes: WP_051008952.1 or HMPREF9465_RS01285
   MetaNetX MNXR6332

3. ATP:anthranilate N-adenylyltransferase (AAT)
   anthranilate + ATP <=> N-Adenylylanthranilate + Diphosphate  (cytosol)
   Genes: HMPREF9465_RS05735

4. mandelamide hydrolase (MNDLMDH)
   Water + (R)-Mandelamide <=> Ammonium + (R)-Mandelate  (cytosol)
   Genes: WP_005437246.1